Gut microbiome atlas model msp_0136: Phenylalanine, tyrosine and tryptophan biosynthesis
Organism: Prevotella sp. P4-51 & PA-67 & P5-64 & P5-108 & CAG:474 (metagenomic species pangenome msp_0136)
19 reactions.
The model file names no subsystems; reactions are grouped by the subsystem or pathway that their identifiers have in BiGG, VMH, KEGG or MetaCyc, so a group may be only a fragment of its pathway.

- L-Serine + indol -> H2O + L-Tryptophan in the cytosol. L-Serine hydro-lyase (adding indoleglycerol-phosphate) (EC 4.2.1.20), no gene assigned.
- H+ + Pretyrosine -> H2O + CO2 + L-Phenylalanine in the cytosol. L-Arogenate hydro-lyase (decarboxylating) (EC 4.2.1.51, 4.2.1.91), no gene assigned.
- Oxaloacetate + Pretyrosine <-> L-Aspartate + Prephenate in the cytosol. L-Aspartate:2-oxoglutarate aminotransferase (EC 2.6.1.57, 2.6.1.78), no gene assigned.
- H+ + Prephenate -> H2O + CO2 + Phenylpyruvate in the cytosol. Prephenate hydro-lyase (decarboxylating) (EC 4.2.1.51, 4.2.1.91), no gene assigned.
- NAD + Prephenate -> NADH + CO2 + p-hydroxyphenylpyruvate in the cytosol. Prephenate:NAD+ oxidoreductase(decarboxylating) (EC 1.3.1.12, 1.3.1.43, 1.3.1.52), no gene assigned.
- H2O + Phosphoenolpyruvate + D-Erythrose4-phosphate -> Phosphate + H+ + DAHP in the cytosol. Phosphoenolpyruvate:D-erythrose-4-phosphate (EC 2.5.1.54, 4.1.2.15), no gene assigned.
- DAHP -> Phosphate + H+ + 5-Dehydroquinate in the cytosol. 2-Dehydro-3-deoxy-D-arabino-heptonate 7-phosphate phosphate-lyase (EC 4.2.3.4, 4.6.1.3), no gene assigned.
- 5-Dehydroquinate -> H2O + 3-Dehydroshikimate in the cytosol. 3-Dehydroquinate hydro-lyase (EC 4.2.1.10), no gene assigned.
- NADP + Shikimate <-> NADPH + H+ + 3-Dehydroshikimate in the cytosol. Shikimate:NADP+ 5-oxidoreductase (EC 1.1.1.25, 1.1.1.282), no gene assigned.
- Glyceraldehyde3-phosphate + indol -> Indoleglycerol phosphate in the cytosol. (1S,2R)-1-C-(indol-3-yl)glycerol 3-phosphate (EC 4.1.2.8, 4.2.1.20), no gene assigned.
- ATP + Shikimate -> ADP + 3-phosphoshikimate in the cytosol. ATP:shikimate 3-phosphotransferase (EC 2.7.1.71), no gene assigned.
- Phosphoenolpyruvate + 3-phosphoshikimate <-> Phosphate + H+ + 5-O--1-Carboxyvinyl-3-phosphoshikimate in the cytosol. Phosphoenolpyruvate:3-phosphoshikimate (EC 2.5.1.19), no gene assigned.
- 5-O--1-Carboxyvinyl-3-phosphoshikimate -> Phosphate + H+ + Chorismate in the cytosol. 5-O-(1-Carboxyvinyl)-3-phosphoshikimate phosphate-lyase (EC 4.2.3.5), no gene assigned.
- NH3 + Chorismate -> H2O + Pyruvate + H+ + Anthranilate in the cytosol. Chorismate pyruvate-lyase (amino-accepting) (EC 4.1.3.27), no gene assigned.
- Anthranilate + PRPP -> PPi + N-5-phosphoribosyl-anthranilate in the cytosol. N-(5-Phospho-D-ribosyl)anthranilate:pyrophosphate (EC 2.4.2.18), no gene assigned.
- N-5-phosphoribosyl-anthranilate <-> 1-(2-carboxyphenylamino)-1-deoxyribulose 5-phosphate in the cytosol. N-(5-Phospho-beta-D-ribosyl)anthranilate ketol-isomerase (EC 5.3.1.24), no gene assigned.
- H+ + 1-(2-carboxyphenylamino)-1-deoxyribulose 5-phosphate -> H2O + CO2 + Indoleglycerol phosphate in the cytosol. 1-(2-Carboxyphenylamino)-1-deoxy-D-ribulose-5-phosphate (EC 4.1.1.48), no gene assigned.
- L-Glutamine + Chorismate -> Pyruvate + L-Glutamate + H+ + Anthranilate in the cytosol. Chorismate pyruvate-lyase (amino-accepting) (EC 4.1.3.27), no gene assigned.
- Chorismate -> Prephenate in the cytosol. Chorismate pyruvatemutase (EC 5.4.99.5), no gene assigned.